NAD metabolism in Klebsiella pneumoniae subsp pneumoniae ST258 K28BO
Subsystem of AGORA2 Klebsiella pneumoniae subsp pneumoniae ST258 K28BO, a genome-scale metabolic model of Klebsiella pneumoniae subsp pneumoniae ST258 K28BO, version 2.01. It holds 22 reactions and 29 genes.
Reactions are grouped by the subsystem they have in other AGORA2 strains.

- L-aspartate + Water + O2 -> Hydrogen peroxide + Ammonium + Oxaloacetate in the cytoplasm. L-aspartate oxidase (EC 1.4.3.16), encoded by BN427_RS10940 or WP_002914076.1.
- L-aspartate + Fumarate -> proton + Iminoaspartate + Succinate in the cytoplasm. L-aspartate oxidase (EC 1.4.3.16), no gene assigned.
- Dihydroxyacetone phosphate + Iminoaspartate -> 2 Water + hydrogenphosphate + quinolinate(2-) in the cytoplasm. quinolinate synthase (EC 4.1.99.-), encoded by BN427_RS05115 or WP_002895074.1.
- 2 proton + 5-Phospho-alpha-D-ribose 1-diphosphate + quinolinate(2-) -> Carbon dioxide + Nicotinate D-ribonucleotide + Diphosphate in the cytoplasm. Nicotinate-Nucleotide Diphosphorylase (Carboxylating) (EC 2.4.2.19), encoded by BN427_RS01110 or WP_002889733.1.
- ATP + proton + Nicotinate D-ribonucleotide -> Deamino-NAD+ + Diphosphate in the cytoplasm. Nicotinate-Nucleotide Adenylyltransferase (EC 2.7.7.1, 2.7.7.18), encoded by BN427_RS17475 or BN427_RS17475.
- ATP + Deamino-NAD+ + Ammonium -> AMP + proton + Nicotinamide adenine dinucleotide + Diphosphate in the cytoplasm. NAD synthase (nh3) (EC 6.3.1.5, 6.3.5.1), encoded by BN427_RS07940 or WP_004185139.1.
- ATP + Deamino-NAD+ + L-glutamine + Water -> AMP + L-glutamate + proton + Nicotinamide adenine dinucleotide + Diphosphate in the cytoplasm. NAD Synthase (Glutamine-Hydrolysing) (EC 6.3.5.1), encoded by WP_004185139.1.
- Deamino-NAD+ + Water <-> AMP + 2 proton + Nicotinate D-ribonucleotide in the cytoplasm. Deamino-NAD+ Nucleotidohydrolase (EC 3.6.1.9), encoded by WP_004198440.1.
- 5,6-Dimethylbenzimidazole + Nicotinate D-ribonucleotide -> N1-(5-Phospho-alpha-D-ribosyl)-5,6-dimethylbenzimidazole + proton + Nicotinate in the cytoplasm. Nicotinate-nucleotide dimethylbenzimidazole phosphoribosyltransferase (EC 2.4.2.21), encoded by BN427_RS19550 or WP_004232041.1.
- proton + Nicotinate + 5-Phospho-alpha-D-ribose 1-diphosphate -> Nicotinate D-ribonucleotide + Diphosphate in the cytoplasm. NAPRTase (EC 2.4.2.11), encoded by BN427_RS14155 or WP_004232986.1.
- Water + Nicotinate D-ribonucleotide -> Nicotinate D-ribonucleoside + hydrogenphosphate in the cytoplasm. Nicotinate D-Ribonucleotide Phosphohydrolase (EC 3.1.3.-, 3.1.3.5), encoded by BN427_RS03780 or BN427_RS07010.
- proton + Nicotinate + alpha-D-Ribose 1-phosphate <-> Nicotinate D-ribonucleoside + hydrogenphosphate in the cytoplasm. nucleotide phosphatase (EC 2.4.2.1), encoded by BN427_RS09780 or WP_002887789.1.
- L-aspartate + O2 -> Hydrogen peroxide + proton + Iminoaspartate in the cytoplasm. L-aspartate oxidase (EC 1.4.3.16), encoded by BN427_RS10940 or WP_002914076.1.
- Water + Nicotinamide adenine dinucleotide -> AMP + 2 proton + NMN in the cytoplasm. NAD diphosphatase (EC 3.6.1.22, 3.6.1.9), encoded by WP_004198440.1.
- ATP + proton + NMN -> Nicotinamide adenine dinucleotide + Diphosphate in the cytoplasm. nicotinamide-nucleotide adenylyltransferase (EC 2.7.7.1, 2.7.7.18), encoded by BN427_RS09755 or BN427_RS17475.
- ADP + proton + NMN -> ATP + N-Ribosylnicotinamide in the cytoplasm. NMN phosphatase (EC 3.1.3.2), encoded by BN427_RS09755 or BN427_RS09605.
- hydrogenphosphate + N-Ribosylnicotinamide <-> proton + Nicotinamide + alpha-D-Ribose 1-phosphate in the cytoplasm. Purine-Nucleoside Phosphorylase (EC 2.4.2.-, 2.4.2.1), encoded by BN427_RS09780 or WP_002887789.1.
- Water + Nicotinamide -> Nicotinate + Ammonium in the cytoplasm. nicotinamidase (EC 3.5.1.19), encoded by WP_002898927.1 or BN427_RS16180.
- ATP + Nicotinamide adenine dinucleotide -> ADP + proton + Nicotinamide adenine dinucleotide phosphate in the cytoplasm. NAD Kinase (EC 2.7.1.23), encoded by BN427_RS15120.
- dTTP + Nicotinamide adenine dinucleotide -> dTDP + proton + Nicotinamide adenine dinucleotide phosphate in the cytoplasm. NAD kinase (dTTP) (EC 2.7.1.23), encoded by BN427_RS15120.
- Water + Nicotinamide adenine dinucleotide phosphate -> Nicotinamide adenine dinucleotide + hydrogenphosphate in the cytoplasm. NADP phosphatase (EC 3.1.3.-, 3.1.3.1, 3.1.3.2), encoded by WP_002911505.1.
- Nicotinamide adenine dinucleotide + Nicotinamide adenine dinucleotide phosphate - reduced <-> Nicotinamide adenine dinucleotide - reduced + Nicotinamide adenine dinucleotide phosphate in the cytoplasm. NAD(P) transhydrogenase (B-specific) (EC 1.6.1.1), encoded by WP_002883016.1 or BN427_RS06940 or BN427_RS18835 or BN427_RS18830 or WP_002903386.1.